One subsystem of 1744.0 (lanl/friendlyNets), a genome-scale metabolic model of Propionibacterium freudenreichii: 6 reactions and 1 gene.
The model file names no subsystems; reactions are grouped by the subsystem or pathway that their identifiers have in BiGG, VMH, KEGG or MetaCyc, so a group may be only a fragment of its pathway.

1. Biotin:CoA ligase (AMP-forming), EC 6.2.1.11, 6.3.4.10, 6.3.4.11
   BIOT + ATP → PPi + Biotinyl-5-AMP  (cytosol)
   Genes: WP_013160641.1

2. Biotinyl-5'-AMP:apo-[carboxylase] ligase (AMP-forming), EC 6.3.4.10, 6.3.4.11, 6.3.4.15
   Biotinyl-5-AMP + Apo-[carboxylase] ⇌ AMP + H+ + Holo-[carboxylase]  (cytosol)
   Genes: WP_013160641.1

3. pimelyl-[acyl-carrier protein] methyl ester hydrolase, EC 3.1.1.85
   H2O + O-[S-(6-methoxycarbonylhexanoyl)pantetheine-4'-phosphoryl]-L-serine(1-) residue → 7-Hydroxy-7-oxoheptanoyl-[acyl-carrier protein] + Methanol  (cytosol)

4. RXN-11484, EC 2.3.1.47
   L-Alanine + H+ + 7-Hydroxy-7-oxoheptanoyl-[acyl-carrier protein] → CO2 + 8-Amino-7-oxononanoate + ACP  (cytosol)

5. S-Adenosyl-L-methionine:8-amino-7-oxononanoate aminotransferase, EC 2.6.1.62
   8-Amino-7-oxononanoate + S-Adenosyl-L-methionine → 7-8-Diaminononanoate + S-Adenosyl-4-methylthio-2-oxobutanoate  (cytosol)

6. 7,8-Diaminononanoate:carbon-dioxide cyclo-ligase, EC 6.3.3.3
   ATP + CO2 + 7-8-Diaminononanoate → ADP + Phosphate + 3 H+ + Dethiobiotin  (cytosol)

Subsystem: Biotin metabolism